# Microbial metabolism in diverse environments - Deinococcus actinosclerus (part 2 of 2)
KEGG pathway dab01120
Organism: Deinococcus actinosclerus (Prokaryotes > Bacteria > Deinococcota > Deinococcus)
Projected from a reference pathway through KEGG orthologs, so not all of it need apply to this organism.

Further reactions:
- 4-Phospho-L-aspartate <=> L-Aspartate 4-semialdehyde. L-Aspartate 4-semialdehyde + Orthophosphate + NADP+ <=> 4-Phospho-L-aspartate + NADPH + H+ (R02291, EC 1.2.1.11). Catalysed by aspartate-semialdehyde dehydrogenase: AUC44_11840.
- 2-Hydroxycyclohexane-1-carbonyl-CoA <=> 2-Oxocyclohexane-1-carbonyl-CoA. 2-Hydroxycyclohexane-1-carbonyl-CoA + NAD+ <=> 2-Oxocyclohexane-1-carbonyl-CoA + NADH + H+ (R05582, EC 1.1.1.-). Catalysed by 2-hydroxycyclohexanecarboxyl-CoA dehydrogenase: AUC44_04750.
- D-Fructose 6-phosphate <=> D-Fructose 1,6-bisphosphate. ATP + D-Fructose 6-phosphate <=> ADP + D-Fructose 1,6-bisphosphate (R00756, EC 2.7.1.11). Catalysed by 6-phosphofructokinase 1: AUC44_10310.
- Oxaloacetate <=> Phosphoenolpyruvate. ATP + Oxaloacetate <=> ADP + Phosphoenolpyruvate + CO2 (R00341, EC 4.1.1.49). Catalysed by phosphoenolpyruvate carboxykinase (ATP): AUC44_08710.
- 2-Oxo-2,3-dihydrofuran-5-acetate <=> 3-Oxoadipate. 2-Oxo-2,3-dihydrofuran-5-acetate + H2O <=> 3-Oxoadipate (R02991, EC 3.1.1.24). Catalysed by 3-oxoadipate enol-lactonase: AUC44_09210.
- 3-(Methylthio)propanoyl-CoA <=> 3-(Methylthio)acryloyl-CoA. 3-(Methylthio)propanoyl-CoA + Acceptor <=> 3-(Methylthio)acryloyl-CoA + Reduced acceptor (R11130, EC 1.3.99.41). Catalysed by 3-(methylsulfanyl)propanoyl-CoA dehydrogenase: AUC44_00960.
- Acetaldehyde <=> Acetate. Acetaldehyde + NAD+ + H2O <=> Acetate + NADH + H+ (R00710, EC 1.2.1.3). Catalysed by aldehyde dehydrogenase (NAD+): AUC44_14275.
- Glycolate <=> Glyoxylate. Glycolate + Oxygen <=> Glyoxylate + Hydrogen peroxide (R00475, EC 1.1.3.15). Catalysed by glycolate dehydrogenase FAD-linked subunit: AUC44_06315; glycolate dehydrogenase iron-sulfur subunit: AUC44_06310.
- Glycolate <=> Glyoxylate. Glycolate + Acceptor <=> Glyoxylate + Reduced acceptor (R00476, EC 1.1.99.14). Catalysed by glycolate dehydrogenase FAD-linked subunit: AUC44_06315; glycolate dehydrogenase iron-sulfur subunit: AUC44_06310.
- Pyruvate <=> Phosphoenolpyruvate. ATP + Pyruvate <=> ADP + Phosphoenolpyruvate (R00200, EC 2.7.1.40). Catalysed by pyruvate kinase: AUC44_00020.
- Pyruvate <=> Acetyl-CoA. Pyruvate + CoA + NAD+ <=> Acetyl-CoA + CO2 + NADH + H+ (R00209, EC 1.2.1.104). Catalysed by pyruvate dehydrogenase E1 component subunit alpha: AUC44_12825; pyruvate dehydrogenase E1 component subunit beta: AUC44_12830; pyruvate dehydrogenase E1 component: AUC44_02735; dihydrolipoyl dehydrogenase: AUC44_14960, AUC44_15135; pyruvate dehydrogenase E2 component (dihydrolipoyllysine-residue acetyltransferase): AUC44_02740.
- Succinate semialdehyde <=> Succinate. Succinate semialdehyde + NAD+ + H2O <=> Succinate + NADH + H+ (R00713, EC 1.2.1.16). Catalysed by succinate-semialdehyde dehydrogenase / glutarate-semialdehyde dehydrogenase: gabD.
- Succinate semialdehyde <=> Succinate. Succinate semialdehyde + NADP+ + H2O <=> Succinate + NADPH + H+ (R00714, EC 1.2.1.16, 1.2.1.79). Catalysed by succinate-semialdehyde dehydrogenase / glutarate-semialdehyde dehydrogenase: gabD.
- (S)-3-Hydroxybutanoyl-CoA <=> Acetoacetyl-CoA. (S)-3-Hydroxybutanoyl-CoA + NADP+ <=> Acetoacetyl-CoA + NADPH + H+ (R01976, EC 1.1.1.157). Catalysed by 3-hydroxybutyryl-CoA dehydrogenase: AUC44_09350.
- Adipyl-CoA <=> 5-Carboxy-2-pentenoyl-CoA. Adipyl-CoA + FAD <=> 5-Carboxy-2-pentenoyl-CoA + FADH2 (R06943, EC 1.3.99.-). Catalysed by acyl-CoA dehydrogenase: AUC44_12325.
- L-Glutamate <=> L-Glutamine. 2 L-Glutamate + NADP+ <=> L-Glutamine + 2-Oxoglutarate + NADPH + H+ (R00114, EC 1.4.1.13). Catalysed by glutamate synthase (NADPH) large chain: AUC44_02420; glutamate synthase (NADPH) small chain: gltD.
- L-Glutamate <=> 2-Oxoglutarate. L-Glutamate + NAD+ + H2O <=> 2-Oxoglutarate + Ammonia + NADH + H+ (R00243, EC 1.4.1.3). Catalysed by glutamate dehydrogenase (NAD(P)+): AUC44_01755, AUC44_01760.
- 2-Oxoglutarate <=> Succinyl-CoA. 2-Oxoglutarate + CoA + NAD+ <=> Succinyl-CoA + CO2 + NADH + H+ (R08549, EC 1.2.1.105). Catalysed by 2-oxoglutarate dehydrogenase E1 component: sucA (AUC44_14440); dihydrolipoyl dehydrogenase: AUC44_14960, AUC44_15135; 2-oxoglutarate dehydrogenase E2 component (dihydrolipoamide succinyltransferase): AUC44_14445.
- 4-Aminobutanoate <=> Succinate semialdehyde. 4-Aminobutanoate + 2-Oxoglutarate <=> Succinate semialdehyde + L-Glutamate (R01648, EC 2.6.1.19). Catalysed by 4-aminobutyrate aminotransferase: AUC44_04400.
- L-Glutamate <=> L-Glutamyl-tRNA(Glu). tRNA(Glu) + L-Glutamate + ATP <=> L-Glutamyl-tRNA(Glu) + Diphosphate + AMP (R05578, EC 6.1.1.17). Catalysed by glutamyl-tRNA synthetase: AUC44_07980, AUC44_12815.
- L-Glutamyl-tRNA(Glu) <=> (S)-4-Amino-5-oxopentanoate. L-Glutamyl-tRNA(Glu) + NADPH + H+ <=> (S)-4-Amino-5-oxopentanoate + tRNA(Glu) + NADP+ (R04109, EC 1.2.1.70). Catalysed by glutamyl-tRNA reductase: AUC44_03270.
- (S)-4-Amino-5-oxopentanoate <=> 5-Aminolevulinate. 5-Aminolevulinate <=> (S)-4-Amino-5-oxopentanoate (R02272, EC 5.4.3.8). Catalysed by glutamate-1-semialdehyde 2,1-aminomutase: AUC44_04945.
- 5-Aminolevulinate <=> Porphobilinogen. 2 5-Aminolevulinate <=> Porphobilinogen + 2 H2O (R00036, EC 4.2.1.24). Catalysed by porphobilinogen synthase: AUC44_05765.
- Porphobilinogen <=> Hydroxymethylbilane. 4 Porphobilinogen + H2O <=> Hydroxymethylbilane + 4 Ammonia (R00084, EC 2.5.1.61). Catalysed by hydroxymethylbilane synthase: AUC44_14855.
- Hydroxymethylbilane <=> Uroporphyrinogen III. Hydroxymethylbilane <=> Uroporphyrinogen III + H2O (R03165, EC 4.2.1.75). Catalysed by uroporphyrinogen III methyltransferase / synthase: AUC44_03260.
- Uroporphyrinogen III <=> Precorrin 2. 2 S-Adenosyl-L-methionine + Uroporphyrinogen III <=> 2 S-Adenosyl-L-homocysteine + Precorrin 2 (R03194, EC 2.1.1.107). Catalysed by uroporphyrinogen III methyltransferase / synthase: AUC44_03260.
- 3-Phospho-D-glycerate <=> 3-Phosphonooxypyruvate. 3-Phospho-D-glycerate + NAD+ <=> 3-Phosphonooxypyruvate + NADH + H+ (R01513, EC 1.1.1.95). Catalysed by D-3-phosphoglycerate dehydrogenase / 2-oxoglutarate reductase: AUC44_09155.
- Glycerone phosphate <=> Methylglyoxal. Glycerone phosphate <=> Methylglyoxal + Orthophosphate (R01016, EC 4.2.3.3). Catalysed by methylglyoxal synthase: AUC44_14150.
- D-Ribose 5-phosphate <=> 5-Phospho-alpha-D-ribose 1-diphosphate. ATP + D-Ribose 5-phosphate <=> AMP + 5-Phospho-alpha-D-ribose 1-diphosphate (R01049, EC 2.7.6.1). Catalysed by ribose-phosphate pyrophosphokinase: AUC44_04000.
- Hydrogen sulfide + O-Acetyl-L-serine <=> Acetate + L-Cysteine. O-Acetyl-L-serine + Hydrogen sulfide <=> L-Cysteine + Acetate (R00897, EC 2.5.1.47). Catalysed by cysteine synthase: AUC44_10695.
- L-Serine <=> 5,10-Methylenetetrahydromethanopterin. L-Serine + 5,6,7,8-Tetrahydromethanopterin <=> 5,10-Methylenetetrahydromethanopterin + Glycine + H2O (R09099, EC 2.1.2.1). Catalysed by glycine hydroxymethyltransferase: glyA.
- 2-Phospho-D-glycerate <=> 3-Phospho-D-glycerate (R01518, EC 5.4.2.11, 5.4.2.12). Catalysed by 2,3-bisphosphoglycerate-dependent phosphoglycerate mutase: AUC44_01280, AUC44_07065; 2,3-bisphosphoglycerate-dependent phosphoglycerate mutase: AUC44_04350, AUC44_08295; 2,3-bisphosphoglycerate-independent phosphoglycerate mutase: AUC44_01210.
- alpha-D-Glucose 6-phosphate <=> beta-D-Fructose 6-phosphate (R02740, EC 5.3.1.9). Catalysed by glucose-6-phosphate isomerase: pgi.
- 4-Hydroxybenzoate <=> Phenol. 4-Hydroxybenzoate <=> Phenol + CO2 (R01238, EC 4.1.1.61). Catalysed by flavin prenyltransferase: AUC44_15560.
- Formate <=> CO2. Formate + NAD+ <=> H+ + CO2 + NADH (R00519, EC 1.17.1.9). Catalysed by formate dehydrogenase major subunit: AUC44_07245.
- 2,3-Dihydroxytoluene <=> 2-Hydroxy-6-keto-2,4-heptadienoate. 2,3-Dihydroxytoluene + Oxygen <=> 2-Hydroxy-6-keto-2,4-heptadienoate (R04089, EC 1.13.11.2). Catalysed by catechol 2,3-dioxygenase: AUC44_04020.
- D-Gluconic acid <=> 6-Phospho-D-gluconate. ATP + D-Gluconic acid <=> ADP + 6-Phospho-D-gluconate (R01737, EC 2.7.1.12). Catalysed by gluconokinase: AUC44_10240.
- 3-Hydroxypimeloyl-CoA <=> 3-Oxopimeloyl-CoA. 3-Hydroxypimeloyl-CoA + NAD+ <=> 3-Oxopimeloyl-CoA + NADH + H+ (R05305, EC 1.1.1.35). Catalysed by 3-hydroxyacyl-CoA dehydrogenase: AUC44_10100, AUC44_11240.
- 3-Oxopimeloyl-CoA <=> Glutaryl-CoA. 3-Oxopimeloyl-CoA + CoA <=> Glutaryl-CoA + Acetyl-CoA (R05586, EC 2.3.1.16). Catalysed by acetyl-CoA acyltransferase: AUC44_10080, AUC44_11230.
- Ammonia <=> L-Glutamine. ATP + L-Glutamate + Ammonia <=> ADP + Orthophosphate + L-Glutamine (R00253, EC 6.3.1.2). Catalysed by glutamine synthetase: AUC44_05715, AUC44_05720.
- Acrylic acid <=> Acrylamide. Acrylic acid + Ammonia <=> Acrylamide + H2O (R05551, EC 3.5.1.4). Catalysed by amidase: AUC44_08025.
- 3'-Phosphoadenylyl sulfate <=> Adenylyl sulfate. 3'-Phosphoadenylyl sulfate + H2O <=> Adenylyl sulfate + Orthophosphate (R00508, EC 3.1.3.7). Catalysed by bifunctional oligoribonuclease and PAP phosphatase NrnA: AUC44_08180.
- Thiosulfate <=> Sulfite. Thiosulfate + Cyanide ion <=> Sulfite + Thiocyanate (R01931, EC 2.8.1.1). Catalysed by thiosulfate/3-mercaptopyruvate sulfurtransferase: AUC44_02990, AUC44_15165.
- Ethanol <=> Acetaldehyde. Ethanol + NAD+ <=> Acetaldehyde + NADH + H+ (R00754, EC 1.1.1.1). Catalysed by alcohol dehydrogenase, propanol-preferring: AUC44_00230.
- D-Fructose 1-phosphate <=> Glycerone phosphate. D-Fructose 1-phosphate <=> Glycerone phosphate + D-Glyceraldehyde (R02568, EC 4.1.2.13). Catalysed by fructose-bisphosphate aldolase, class II: kbaY.
- alpha-D-Glucose <=> beta-D-Glucose (R01602, EC 5.1.3.3). Catalysed by aldose 1-epimerase: AUC44_01355, AUC44_02055.
- D-Glucono-1,5-lactone <=> D-Gluconic acid. D-Glucono-1,5-lactone + H2O <=> D-Gluconic acid (R01519, EC 3.1.1.17). Catalysed by gluconolactonase: AUC44_14435.
- beta-D-Glucose <=> beta-D-Glucose 6-phosphate. ATP + beta-D-Glucose <=> ADP + beta-D-Glucose 6-phosphate (R01600, EC 2.7.1.2). Catalysed by glucokinase: AUC44_00680.
- beta-D-Glucose <=> beta-D-Glucose 6-phosphate. Polyphosphate + beta-D-Glucose <=> Polyphosphate + beta-D-Glucose 6-phosphate (R02187, EC 2.7.1.63). Catalysed by polyphosphate glucokinase: AUC44_06535.
- alpha-D-Glucose <=> alpha-D-Glucose 6-phosphate. ATP + alpha-D-Glucose <=> ADP + alpha-D-Glucose 6-phosphate (R01786, EC 2.7.1.2). Catalysed by glucokinase: AUC44_00680.
- alpha-D-Glucose <=> alpha-D-Glucose 6-phosphate. Polyphosphate + alpha-D-Glucose <=> Polyphosphate + alpha-D-Glucose 6-phosphate (R02189, EC 2.7.1.63). Catalysed by polyphosphate glucokinase: AUC44_06535.
- D-Glucose 1-phosphate <=> alpha-D-Glucose 6-phosphate (R00959, EC 5.4.2.2). Catalysed by phosphoglucomutase: AUC44_03135.
- Benzoyl phosphate <=> Benzoate. Benzoyl phosphate + H2O <=> Benzoate + Orthophosphate (R01421, EC 3.6.1.7). Catalysed by acylphosphatase: AUC44_09245.
- Pyridoxine <=> Pyridoxal. Pyridoxine + NADP+ <=> Pyridoxal + NADPH + H+ (R01708, EC 1.1.1.65). Catalysed by pyridoxine 4-dehydrogenase: AUC44_12850.
- L-Homoserine <=> O-Phospho-L-homoserine. ATP + L-Homoserine <=> ADP + O-Phospho-L-homoserine (R01771, EC 2.7.1.39). Catalysed by homoserine kinase: AUC44_00370.
- O-Phospho-L-homoserine <=> L-Threonine. O-Phospho-L-homoserine + H2O <=> L-Threonine + Orthophosphate (R01466, EC 4.2.3.1). Catalysed by threonine synthase: AUC44_00260.
- L-Threonine <=> Glycine. L-Threonine <=> Glycine + Acetaldehyde (R00751, EC 4.1.2.48). Catalysed by threonine aldolase: AUC44_04845.
- L-Homoserine <=> L-Aspartate 4-semialdehyde. L-Homoserine + NAD+ <=> L-Aspartate 4-semialdehyde + NADH + H+ (R01773, EC 1.1.1.3). Catalysed by homoserine dehydrogenase: AUC44_04095.
- L-Homoserine <=> L-Aspartate 4-semialdehyde. L-Homoserine + NADP+ <=> L-Aspartate 4-semialdehyde + NADPH + H+ (R01775, EC 1.1.1.3). Catalysed by homoserine dehydrogenase: AUC44_04095.
- L-Homoserine <=> O-Succinyl-L-homoserine. Succinyl-CoA + L-Homoserine <=> CoA + O-Succinyl-L-homoserine (R01777, EC 2.3.1.46). Catalysed by homoserine O-acetyltransferase/O-succinyltransferase: AUC44_10215, AUC44_10445.
- (S)-Lactate <=> Pyruvate. (S)-Lactate + NAD+ <=> Pyruvate + NADH + H+ (R00703, EC 1.1.1.27). Catalysed by L-lactate dehydrogenase: AUC44_01615.
- epsilon-Caprolactone <=> 6-Hydroxyhexanoic acid. epsilon-Caprolactone + H2O <=> 6-Hydroxyhexanoic acid (R03751, EC 3.1.1.17). Catalysed by gluconolactonase: AUC44_14435.
- meso-2,6-Diaminoheptanedioate <=> L-Lysine. meso-2,6-Diaminoheptanedioate <=> L-Lysine + CO2 (R00451, EC 4.1.1.20). Catalysed by diaminopimelate decarboxylase: AUC44_10965.
- 2-Carboxy-2,5-dihydro-5-oxofuran-2-acetate <=> 2-Oxo-2,3-dihydrofuran-5-acetate. 2-Carboxy-2,5-dihydro-5-oxofuran-2-acetate <=> 2-Oxo-2,3-dihydrofuran-5-acetate + CO2 (R03470, EC 4.1.1.44). Catalysed by 4-carboxymuconolactone decarboxylase: AUC44_05535, AUC44_10865.
- 7-Methyl-3-oxo-6-octenoyl-CoA <=> 5-Methylhex-4-enoyl-CoA + Acetyl-CoA. 7-Methyl-3-oxo-6-octenoyl-CoA + CoA <=> 5-Methylhex-4-enoyl-CoA + Acetyl-CoA (R08091, EC 2.3.1.16). Catalysed by acetyl-CoA acyltransferase: AUC44_10080, AUC44_11230.
- 5-Methyl-3-oxo-4-hexenoyl-CoA <=> 3-Methylcrotonyl-CoA. 5-Methyl-3-oxo-4-hexenoyl-CoA + CoA <=> 3-Methylcrotonyl-CoA + Acetyl-CoA (R08095, EC 2.3.1.16). Catalysed by acetyl-CoA acyltransferase: AUC44_10080, AUC44_11230.
- N-Succinyl-LL-2,6-diaminoheptanedioate <=> N-Succinyl-2-L-amino-6-oxoheptanedioate. N-Succinyl-LL-2,6-diaminoheptanedioate + 2-Oxoglutarate <=> N-Succinyl-2-L-amino-6-oxoheptanedioate + L-Glutamate (R04475, EC 2.6.1.17). Catalysed by N-succinyldiaminopimelate aminotransferase: AUC44_00805.
- 3-Sulfocatechol <=> 2-Hydroxymuconate. 3-Sulfocatechol + Oxygen + H2O <=> 2-Hydroxymuconate + Sulfite (R07795, EC 1.13.11.2). Catalysed by catechol 2,3-dioxygenase: AUC44_04020.
- Chloroacetaldehyde <=> Chloroacetic acid. Chloroacetaldehyde + NAD+ + H2O <=> Chloroacetic acid + NADH + H+ (R05286, EC 1.2.1.3). Catalysed by aldehyde dehydrogenase (NAD+): AUC44_14275.
- trans-3-Chloro-2-propene-1-ol <=> trans-3-Chloroallyl aldehyde. trans-3-Chloro-2-propene-1-ol + NAD+ <=> trans-3-Chloroallyl aldehyde + NADH + H+ (R05233, EC 1.1.1.1). Catalysed by alcohol dehydrogenase, propanol-preferring: AUC44_00230.
- trans-3-Chloroallyl aldehyde <=> trans-3-Chloroacrylic acid. trans-3-Chloroallyl aldehyde + H2O <=> trans-3-Chloroacrylic acid + 2 H+ (R05237, EC 1.2.1.3). Catalysed by aldehyde dehydrogenase (NAD+): AUC44_14275.
- cis-3-Chloro-2-propene-1-ol <=> cis-3-Chloroallyl aldehyde. cis-3-Chloro-2-propene-1-ol + NAD+ <=> cis-3-Chloroallyl aldehyde + NADH + H+ (R05234, EC 1.1.1.1). Catalysed by alcohol dehydrogenase, propanol-preferring: AUC44_00230.
- cis-3-Chloroallyl aldehyde <=> cis-3-Chloroacrylic acid. cis-3-Chloroallyl aldehyde + H2O <=> cis-3-Chloroacrylic acid + 2 H+ (R05238, EC 1.2.1.3). Catalysed by aldehyde dehydrogenase (NAD+): AUC44_14275.
- 3-Vinylcatechol <=> 2-Hydroxy-6-oxoocta-2,4,7-trienoate. 3-Vinylcatechol + Oxygen <=> 2-Hydroxy-6-oxoocta-2,4,7-trienoate (R05404, EC 1.13.11.2). Catalysed by catechol 2,3-dioxygenase: AUC44_04020.
- Benzoylacetyl-CoA <=> Benzoyl-CoA. Benzoylacetyl-CoA + CoA <=> Benzoyl-CoA + Acetyl-CoA (R05506, EC 2.3.1.16). Catalysed by acetyl-CoA acyltransferase: AUC44_10080, AUC44_11230.
- Phenylpropanoate <=> cis-3-(Carboxy-ethyl)-3,5-cyclo-hexadiene-1,2-diol. Phenylpropanoate + Oxygen + NADH + H+ <=> cis-3-(Carboxy-ethyl)-3,5-cyclo-hexadiene-1,2-diol + NAD+ (R06782, EC 1.14.12.19). Catalysed by 3-phenylpropionate/trans-cinnamate dioxygenase ferredoxin component: AUC44_04030.
- 4-Chlorocatechol <=> 5-Chloro-2-hydroxymuconic semialdehyde. 4-Chlorocatechol + Oxygen <=> 5-Chloro-2-hydroxymuconic semialdehyde (R05406, EC 1.13.11.2). Catalysed by catechol 2,3-dioxygenase: AUC44_04020.
- 1-Hydroxymethylnaphthalene <=> 1-Naphthaldehyde. 1-Hydroxymethylnaphthalene + NAD+ <=> 1-Naphthaldehyde + NADH + H+ (R06917, EC 1.1.1.1). Catalysed by alcohol dehydrogenase, propanol-preferring: AUC44_00230.
- (2-Naphthyl)methanol <=> 2-Naphthaldehyde. (2-Naphthyl)methanol + NAD+ <=> 2-Naphthaldehyde + NADH + H+ (R06927, EC 1.1.1.1). Catalysed by alcohol dehydrogenase, propanol-preferring: AUC44_00230.
- 2-Phenylacetamide <=> Phenylacetic acid. 2-Phenylacetamide + H2O <=> Phenylacetic acid + Ammonia (R02540, EC 3.5.1.4). Catalysed by amidase: AUC44_08025.
- Benzamide <=> Benzoate. Benzamide + H2O <=> Benzoate + Ammonia (R05590, EC 3.5.1.4). Catalysed by amidase: AUC44_08025.
- Methanesulfonic acid <=> Sulfite. Methanesulfonic acid + Reduced FMN + Oxygen <=> FMN + Sulfite + H2O + Formaldehyde (R10206, EC 1.14.14.34, 1.14.14.5). Catalysed by alkanesulfonate monooxygenase: AUC44_05845.
- 3,24-Dioxocholest-4-en-26-oyl-CoA <=> 3-Oxochol-4-en-24-oyl-CoA. 3,24-Dioxocholest-4-en-26-oyl-CoA + CoA <=> 3-Oxochol-4-en-24-oyl-CoA + Propanoyl-CoA (R13467, EC 2.3.1.16). Catalysed by acetyl-CoA acyltransferase: AUC44_10080, AUC44_11230.
- 3,22-Dioxochol-4-en-24-oyl-CoA <=> 3-Oxopregnene-20-carboxyl-CoA. 3,22-Dioxochol-4-en-24-oyl-CoA + CoA <=> 3-Oxopregnene-20-carboxyl-CoA + Acetyl-CoA (R13471, EC 2.3.1.16). Catalysed by acetyl-CoA acyltransferase: AUC44_10080, AUC44_11230.
- 3-[(3aS,4S,5R,7aS)-5-Hydroxy-7a-methyl-1-oxooctahydro-1H-inden-4-yl]-3-oxopropanoyl-CoA <=> (3aS,4S,5R,7aS)-5-Hydroxy-7a-methyl-1-oxooctahydro-1H-indene-4-carboxyl-CoA + Acetyl-CoA. 3-[(3aS,4S,5R,7aS)-5-Hydroxy-7a-methyl-1-oxooctahydro-1H-inden-4-yl]-3-oxopropanoyl-CoA + CoA <=> (3aS,4S,5R,7aS)-5-Hydroxy-7a-methyl-1-oxooctahydro-1H-indene-4-carboxyl-CoA + Acetyl-CoA (R13479, EC 2.3.1.16). Catalysed by acetyl-CoA acyltransferase: AUC44_10080, AUC44_11230.
- 9-Carboxy-6-methyl-3,7-dioxononanoyl-CoA <=> 7-Carboxy-4-methyl-5-oxoheptanoyl-CoA. 9-Carboxy-6-methyl-3,7-dioxononanoyl-CoA + CoA <=> 7-Carboxy-4-methyl-5-oxoheptanoyl-CoA + Acetyl-CoA (R13483, EC 2.3.1.16). Catalysed by acetyl-CoA acyltransferase: AUC44_10080, AUC44_11230.

Modules complete in this genome:
- Assimilatory sulfate reduction, sulfate => H2S (M00176)
- Phosphate acetyltransferase-acetate kinase pathway, acetyl-CoA => acetate (M00579)
- CAM (Crassulacean acid metabolism), dark (M00168)

Related pathways:
- Glycolysis / Gluconeogenesis; Citrate cycle (TCA cycle); Pentose phosphate pathway; Fructose and mannose metabolism; Ascorbate and aldarate metabolism; Purine metabolism; Glycine, serine and threonine metabolism; Lysine biosynthesis; Lysine degradation; Tyrosine metabolism; Phenylalanine metabolism; Benzoate degradation; Inositol phosphate metabolism; Pyruvate metabolism; Xylene degradation; Chloroalkane and chloroalkene degradation; Aminobenzoate degradation; Glyoxylate and dicarboxylate metabolism; Styrene degradation; Methane metabolism; Carbon fixation by Calvin cycle; Other carbon fixation pathways; Vitamin B6 metabolism; Nicotinate and nicotinamide metabolism; Pinene, camphor and geraniol degradation; Nitrogen metabolism; Sulfur metabolism; Caprolactam degradation
